Lactobacillus plantarum 19L3 (Tjmoutinho/Lactobacillus): Pentose and glucuronate interconversions
Organism: Lactiplantibacillus plantarum 19L3
11 reactions and 16 genes.
The model file names no subsystems; reactions are grouped by the subsystem or pathway that their identifiers have in BiGG, VMH, KEGG or MetaCyc, so a group may be only a fragment of its pathway.

- NAD + Xylitol <=> NADH + H+ + D-Lyxulose in the cytosol. Xylitol:NAD+ 2-oxidoreductase (D-xylulose-forming) (EC 1.1.1.9), encoded by 1399793_._4_._peg_._2826.
- Xylose <=> D-Lyxulose in the cytosol. D-xylose aldose-ketose-isomerase (EC 5.3.1.5), encoded by 1399793_._4_._peg_._2398.
- ATP + D-Ribulose <=> ADP + H+ + D-Ribulose5-phosphate in the cytosol. ATP:D-ribulose 5-phosphotransferase (EC 2.7.1.16, 2.7.1.47), encoded by 1399793_._4_._peg_._220 or 1399793_._4_._peg_._115.
- UTP + Glucose-1-phosphate <=> PPi + UDP-glucose in the cytosol. UTP:alpha-D-glucose-1-phosphate uridylyltransferase (EC 2.7.7.9), encoded by 1399793_._4_._peg_._2723.
- NAD + 2-keto-3-deoxygluconate <=> NADH + H+ + 2,5-Diketo-3-deoxy-D-gluconate in the cytosol. 2-Dehydro-3-deoxy-D-gluconate:NAD+ 5-oxidoreductase (EC 1.1.1.125, 1.1.1.127), encoded by 1399793_._4_._peg_._245 or 1399793_._4_._peg_._245.
- NADP + L-Lyxitol <=> NADPH + H+ + L-Arabinose in the cytosol. L-Arabitol:NADP+ 1-oxidoreductase (EC 1.1.1.21), encoded by 1399793_._4_._peg_._10 or 1399793_._4_._peg_._1351 or 1399793_._4_._peg_._2578.
- L-Arabinose <=> L-Ribulose in the cytosol. L-Arabinose aldose-ketose-isomerase (EC 5.3.1.4), encoded by 1399793_._4_._peg_._978 or 1399793_._4_._peg_._1226.
- ATP + L-Ribulose <=> ADP + H+ + L-ribulose-5-phosphate in the cytosol. ATP:L-ribulose 5-phosphotransferase (EC 2.7.1.16), encoded by 1399793_._4_._peg_._220.
- L-ribulose-5-phosphate <=> D-Xylulose5-phosphate in the cytosol. L-ribulose-5-phosphate 4-epimerase (EC 5.1.3.4), encoded by 1399793_._4_._peg_._977.
- L-ribulose-5-phosphate <=> L-Xylulose 5-phosphate in the cytosol. L-ribulose-5-phosphate 3-epimerase (EC 5.-.-.-, 5.1.3.1, 5.1.3.22), encoded by 1399793_._4_._peg_._232 or 1399793_._4_._peg_._677.
- L-Xylulose 1-phosphate <=> Glycerone-phosphate + Glycolaldehyde in the cytosol. L-xylulose 1-phosphate glycolaldehyde-lyase (glycerone-phosphate-forming) (EC 4.1.2.19), encoded by 1399793_._4_._peg_._568 or 1399793_._4_._peg_._981.

Genes: 1399793_._4_._peg_._2826, 1399793_._4_._peg_._977, 1399793_._4_._peg_._220, 1399793_._4_._peg_._115, 1399793_._4_._peg_._978, 1399793_._4_._peg_._1226, 1399793_._4_._peg_._2398, 1399793_._4_._peg_._2723, 1399793_._4_._peg_._245, 1399793_._4_._peg_._232, 1399793_._4_._peg_._677, 1399793_._4_._peg_._10, 1399793_._4_._peg_._1351, 1399793_._4_._peg_._2578, 1399793_._4_._peg_._568, 1399793_._4_._peg_._981